Path2Models BMID000000141984: Reactions with no subsystem (part 1 of 7)
Organism: Mycobacterium tuberculosis KZN 4207
857 reactions and 576 genes.

1. Cystathionine L-homocysteine-lyase (deaminating) (MNXR14767_i), EC 4.4.1.8
   H2O + cystathionine <=> homocysteine zwitterion + NH4(+) + pyruvate  (intracellular)
   Genes: TBSG_00075 or TBSG_01699

2. MNXR2930_i, EC 2.1.1.10
   H(+) + 2 L-methionine zwitterion <=> S-methyl-L-methionine zwitterion + homocysteine zwitterion  (intracellular)
   Genes: MetaCyc_GH4Y_1551_MONOMER

3. MNXR21397_i, EC 6.3.1.-
   H(+) + diphosphate(3-) + N-acetylmuramoyl-L-alanyl-D-isoglutaminyl-N-(β-D-asparaginyl)-L-lysyl-D-alanyl-D-alanine-diphosphoundecaprenyl-N-acetylglucosamine + AMP <=> N-acetylmuramoyl-L-alanyl-D-isoglutaminyl-N-(β-D-asparatyl)-L-lysyl-D-alanyl-D-alanine-diphosphoundecaprenyl-N-acetylglucosamine + NH4(+) + ATP  (intracellular)
   Genes: MetaCyc_GH4Y_1820_MONOMER

4. MNXR20390_i, EC 2.1.2.10
   a [glycine-cleavage complex H protein] N6-aminomethyldihydrolipoyl-L-lysine + (6S)-5,6,7,8-tetrahydrofolate <=> a [glycine-cleavage complex H protein] N6-dihydrolipoyl-L-lysine + NH4(+) + (6R)-5,10-methylenetetrahydrofolate  (intracellular)
   Genes: MetaCyc_GH4Y_1810_MONOMER

5. MNXR23378_i, EC 1.8.1.4
   H(+) + NADH(2-) + a [glycine-cleavage complex H protein] N6-lipoyl-L-lysine <=> a [glycine-cleavage complex H protein] N6-dihydrolipoyl-L-lysine + NAD(+)  (intracellular)
   Genes: MetaCyc_GH4Y_3416_MONOMER

6. pyruvate:NAD+ 2-oxidoreductase (CoA-acetylating) (MNXR4132_i), EC 1.2.1.-, 1.2.1.51, 1.2.4.1, 1.8.1.4, 2.3.1.12
   CoA + pyruvate + NAD(+) <=> NADH(2-) + CO(2) + acetyl-CoA(4-)  (intracellular)
   Genes: TBSG_00469 or TBSG_00815 or TBSG_01485 or TBSG_01486 or TBSG_01487 or TBSG_01749 or TBSG_03167 or TBSG_03374 or MetaCyc_GH4Y_1508_MONOMER or MetaCyc_GH4Y_1509_MONOMER

7. Acetyl-CoA:carbon-dioxide ligase (ADP-forming) (MNXR48676_i), EC 6.4.1.2
   acetyl-CoA(4-) + Carboxybiotin-carboxyl-carrier protein <=> malonyl-CoA(5-) + Holo-[carboxylase]  (intracellular)
   Genes: TBSG_03105 or TBSG_01481 or TBSG_03356

8. biotin-carboxyl-carrier-protein:carbon-dioxide ligase (ADP-forming) (MNXR48675_i), EC 6.3.4.14
   ATP + bicarbonate + Holo-[carboxylase] <=> Carboxybiotin-carboxyl-carrier protein + ADP + phosphate  (intracellular)
   Genes: TBSG_01481 or TBSG_03356 or TBSG_03105

9. Tetrahydrosarcinapterin + Acetyl-CoA <=> 5-Methyl-H4SPT + CoA + CO (R10219_i), EC 2.3.1.-
   5,6,7,8-tetrahydrosarcinapterin + acetyl-CoA(4-) <=> 5-methyltetrahydrosarcinapterin(4-) + CoA + carbon monoxide(1+)  (intracellular)
   Genes: TBSG_00380 or TBSG_00381 or TBSG_00382

10. MNXR61943_i, EC 2.3.1.85
   H(+) + acetyl-CoA(4-) + NADPH + malonyl-CoA <=> CoA + CO(2) + oleate + NADP(+)  (intracellular)
   Genes: MetaCyc_GH4Y_3832_MONOMER

11. 2-Oxoglutarate dehydrogenase complex (MNXR595_i), EC 1.2.1.52, 1.2.4.2, 1.8.1.4, 2.3.1.61
   CoA + 2-oxoglutarate + NAD(+) <=> NADH(2-) + CO(2) + succinyl-CoA(5-)  (intracellular)
   Genes: TBSG_00469 or TBSG_00815 or TBSG_01528 or TBSG_01529 or TBSG_01777 or TBSG_03374

12. 2-oxoglutarate:[dihydrolipoyllysine-residue succinyltransferase]-lipoyllysine 2-oxidoreductase (decarboxylating, acceptor-succinylating) (MNXR48458_i), EC 1.2.4.2
   2 H(+) + 2-oxoglutarate + Enzyme N6-(lipoyl)lysine <=> CO(2) + [Dihydrolipoyllysine-residue succinyltransferase] S-succinyldihydrolipoyllysine  (intracellular)
   Genes: TBSG_00469 or TBSG_00815 or TBSG_01528 or TBSG_01529 or TBSG_01777 or TBSG_03374

13. RXN-13158.c (MNXR5662_i), EC 1.1.1.85
   NAD(+) + (2R,3S)-3-isopropylmalate(2-) <=> NADH(2-) + CO(2) + 4-methyl-2-oxopentanoate  (intracellular)
   Genes: TBSG_00981 or MetaCyc_GH4Y_995_MONOMER

14. R03758 (MNXR731_i), EC 1.1.1.103
   2 H(+) + L-2-amino-3-oxobutanoate <=> ammonioacetone + CO(2)  (intracellular)

15. formate:acceptor oxidoreductase (MNXR57340_i), EC 1.1.99.33
   H(+) + formate + an oxidized electron acceptor <=> CO(2) + AH2  (intracellular)
   Genes: MetaCyc_GH4Y_1097_MONOMER

16. succinate:acceptor oxidoreductase (MNXR56677_i), EC 1.3.99.1
   AH2 + fumarate(2-) <=> succinate(2-) + an oxidized electron acceptor  (intracellular)
   Genes: TBSG_00252 or TBSG_00253 or TBSG_02435 or TBSG_02436 or TBSG_02437 or TBSG_02438 or TBSG_03388 or TBSG_03389 or TBSG_03390 or TBSG_03391 or MetaCyc_GH4Y_2467_MONOMER or MetaCyc_GH4Y_2468_MONOMER or MetaCyc_GH4Y_3431_MONOMER

17. MNXR63994_i
   AH2 + (S)-DNPA <=> 5-Deoxodihydrokalafungin + an oxidized electron acceptor  (intracellular)

18. hydrogen:(acceptor) oxidoreductase (MNXR57817_i), EC 1.12.1.2, 1.12.2.1, 1.12.99.6
   AH2 <=> an oxidized electron acceptor + H2  (intracellular)
   Genes: MetaCyc_GH4Y_89_MONOMER or MetaCyc_GH4Y_90_MONOMER

19. MNXR62089_i, EC 1.1.99.-
   octan-1-ol + an oxidized electron acceptor <=> AH2 + octanal  (intracellular)
   Genes: MetaCyc_GH4Y_2753_MONOMER

20. MNXR62000_i
   pyruvate + AH2 <=> (S)-lactate + an oxidized electron acceptor  (intracellular)
   Genes: MetaCyc_GH4Y_719_MONOMER or MetaCyc_GH4Y_2163_MONOMER

21. MNXR61456_i, EC 1.14.19.2
   2 H2O + an oleoyl-[acp] + an oxidized electron acceptor <=> AH2 + dioxygen + a stearoyl-[acp]  (intracellular)
   Genes: MetaCyc_GH4Y_853_MONOMER or MetaCyc_GH4Y_2943_MONOMER

22. MNXR62038_i, EC 1.1.99.-
   chloroacetaldehyde + AH2 <=> 2-chloroethanol + an oxidized electron acceptor  (intracellular)

23. ammonia monooxygenase (MNXR61178_i), EC 1.14.99.39
   H2O + hydroxylamine + an oxidized electron acceptor <=> NH4(+) + AH2 + dioxygen  (intracellular)

24. MNXR62678_i, EC 1.3.99.-
   3-oxo-23,24-bisnorchol-4-en-22-oyl-CoA + an oxidized electron acceptor <=> 3-oxo-23,24-bisnorchol-4,17(20)-dien-22-oyl-CoA + AH2  (intracellular)
   Genes: MetaCyc_GH4Y_3670_MONOMER

25. MNXR22339_i, EC 4.2.1.-
   3-oxo-23,24-bisnorchol-4,17(20)-dien-22-oyl-CoA + H2O <=> 3-oxo-23,24-bisnorchol-4-en-17-ol-22-oyl-CoA  (intracellular)
   Genes: MetaCyc_GH4Y_3649_MONOMER

26. MNXR62679_i, EC 2.3.1.-
   androstenedione + propanoyl-CoA <=> 3-oxo-23,24-bisnorchol-4-en-17-ol-22-oyl-CoA  (intracellular)
   Genes: MetaCyc_GH4Y_3648_MONOMER

27. MNXR62673_i, EC 1.3.99.-
   3-oxochol-4-en-24-oyl-CoA + an oxidized electron acceptor <=> 3-oxochol-4,22-dien-24-oyl-CoA + AH2  (intracellular)

28. MNXR22323_i, EC 4.2.1.-
   3-oxochol-4,22-dien-24-oyl-CoA + H2O <=> 22-hydroxy-3-oxochol-4-en-24-oyl-CoA  (intracellular)

29. MNXR22324_i, EC 1.1.1.35
   H(+) + NADH(2-) + 3,22-dioxochol-4-en-24-oyl-CoA <=> NAD(+) + 22-hydroxy-3-oxochol-4-en-24-oyl-CoA  (intracellular)
   Genes: MetaCyc_GH4Y_479_MONOMER or MetaCyc_GH4Y_2323_MONOMER

30. L-Histidinol:NAD+ oxidoreductase (MNXR2968_i), EC 1.1.1.23
   3 H(+) + 2 NADH(2-) + L-histidine zwitterion <=> L-histidinol(1+) + H2O + 2 NAD(+)  (intracellular)
   Genes: TBSG_02407 or MetaCyc_GH4Y_2439_MONOMER

31. MNXR20704_i, EC 1.2.1.3
   H2O + octanal + NAD(+) <=> 2 H(+) + NADH(2-) + octanoate  (intracellular)
   Genes: MetaCyc_GH4Y_153_MONOMER or MetaCyc_GH4Y_229_MONOMER or MetaCyc_GH4Y_469_MONOMER or MetaCyc_GH4Y_797_MONOMER or MetaCyc_GH4Y_1138_MONOMER

32. MNXR63996_i
   2 H(+) + NADH(2-) + actinorhodin intermediate + dioxygen + flavin mononucleotide <=> actinorhodin + FMNH2 + NAD(+)  (intracellular)

33. MNXR23444_i, EC 1.14.99.40
   H(+) + NADH(2-) + FMNH2 + dioxygen <=> 5,6-dimethylbenzimidazole + D-erythrose 4-phosphate(2-) + unknown + NAD(+)  (intracellular)
   Genes: MetaCyc_GH4Y_316_MONOMER

34. MNXR21331_i, EC 1.1.1.35
   H(+) + NADH(2-) + 4-hydroxybenzoyl-acetyl-CoA <=> 3-(4-hydroxyphenyl)-3-hydroxy-propionyl-CoA + NAD(+)  (intracellular)
   Genes: MetaCyc_GH4Y_479_MONOMER or MetaCyc_GH4Y_2323_MONOMER

35. MNXR21330_i, EC 4.2.1.17
   H2O + 4-coumaroyl-CoA <=> 3-(4-hydroxyphenyl)-3-hydroxy-propionyl-CoA  (intracellular)
   Genes: MetaCyc_GH4Y_228_MONOMER or MetaCyc_GH4Y_465_MONOMER or MetaCyc_GH4Y_650_MONOMER or MetaCyc_GH4Y_698_MONOMER or MetaCyc_GH4Y_700_MONOMER or MetaCyc_GH4Y_949_MONOMER or MetaCyc_GH4Y_1167_MONOMER or MetaCyc_GH4Y_1322_MONOMER or MetaCyc_GH4Y_1521_MONOMER or MetaCyc_GH4Y_2097_MONOMER or MetaCyc_GH4Y_2553_MONOMER or MetaCyc_GH4Y_2893_MONOMER or MetaCyc_GH4Y_2894_MONOMER or MetaCyc_GH4Y_2898_MONOMER or MetaCyc_GH4Y_2899_MONOMER or MetaCyc_GH4Y_2970_MONOMER or MetaCyc_GH4Y_2971_MONOMER or MetaCyc_GH4Y_3077_MONOMER or MetaCyc_GH4Y_3145_MONOMER or MetaCyc_GH4Y_3489_MONOMER or MetaCyc_GH4Y_3624_MONOMER or MetaCyc_GH4Y_3658_MONOMER or MetaCyc_GH4Y_3892_MONOMER

36. MNXR62629_i, EC 1.1.1.35
   H(+) + NADH(2-) + 3-oxohexanoyl-CoA <=> (S)-3-hydroxyhexanoyl-CoA + NAD(+)  (intracellular)
   Genes: MetaCyc_GH4Y_479_MONOMER or MetaCyc_GH4Y_2323_MONOMER

37. MNXR62610_i, EC 1.1.1.35
   H(+) + NADH(2-) + 3-oxodecanoyl-CoA <=> (S)-3-hydroxydecanoyl-CoA + NAD(+)  (intracellular)
   Genes: MetaCyc_GH4Y_479_MONOMER or MetaCyc_GH4Y_2323_MONOMER

38. MNXR22345_i, EC 1.1.1.35
   H(+) + NADH(2-) + 3-[(3aS,4S,5R,7aS)-5-hydroxy-7a-methyl-1-oxo-octahydro-1H-inden-4-yl]-3-oxopropanoyl-CoA <=> NAD(+) + 3-[(3aS,4S,5R,7aS)-5-hydroxy-7a-methyl-1-oxo-octahydro-1H-inden-4-yl]-3-hydroxypropanoyl-CoA  (intracellular)
   Genes: MetaCyc_GH4Y_479_MONOMER or MetaCyc_GH4Y_2323_MONOMER

39. MNXR22344_i, EC 4.2.1.-
   H2O + (2E)-3-[(3aS,4S,5R,7aS)-5-hydroxy-7a-methyl-1-oxo-octahydro-1H-inden-4-yl]prop-2-enoyl-CoA <=> 3-[(3aS,4S,5R,7aS)-5-hydroxy-7a-methyl-1-oxo-octahydro-1H-inden-4-yl]-3-hydroxypropanoyl-CoA  (intracellular)

40. 3-methyl-2-oxobutanoate:NAD+ oxidoreductase (CoA-mehtylpropanoylating) (MNXR3956_i), EC 1.2.1.25
   CoA + 3-methyl-2-oxobutanoate + NAD(+) <=> NADH(2-) + CO(2) + isobutyryl-CoA  (intracellular)
   Genes: MetaCyc_GH4Y_1509_MONOMER

41. MNXR63992_i, EC 2.3.1.-
   8 CoA + 8 CO(2) + octaketide <=> a polyketide synthase containing an [acp] domain + 8 malonyl-CoA  (intracellular)

42. MNXR24383_i, EC 4.-.-.-
   H2O + a polyketide synthase containing an [acp] domain + 4-(3'-acetyl-5'-hydroxy-4'-oxo-1',4'-dihydronapthalen-2'-yl)-3-oxobutanoate <=> a (3'-hydroxy-2'-(3''-oxobutanoyl)phenyl)-3,5-dioxohexanethioate-[PKS-acp]  (intracellular)

43. MNXR24382_i, EC 4.2.1.-
   a (1',5'-dihydroxy-3'-oxo-2'-(3''-oxobutanoyl)cyclohexyl)-3,5-dioxohexanethioate-[PKS-acp] <=> a (3'-hydroxy-2'-(3''-oxobutanoyl)phenyl)-3,5-dioxohexanethioate-[PKS-acp] + 2 H2O  (intracellular)

44. MNXR24483_i
   a C87-trans-keto-mycolate-[pks13-c-ppb] + D-mannopyranosyl-1-phosphoheptaprenol <=> 6-O-trans-keto-mycolyl-β-D-mannopyranosyl-1-phosphoheptaprenol + a polyketide synthase containing an [acp] domain  (intracellular)

45. MNXR24574_i
   6-O-trans-keto-mycolyl-β-D-mannopyranosyl-1-phosphoheptaprenol + alpha,alpha-trehalose 6-phosphate(2-) <=> 6-O-trans-keto-mycolyl-trehalose-6-phosphate + D-mannopyranosyl-1-phosphoheptaprenol  (intracellular)

46. MNXR24436_i, EC 3.1.3.12
   trehalose-trans-keto-mono-mycolate + phosphate <=> 6-O-trans-keto-mycolyl-trehalose-6-phosphate + H2O  (intracellular)
   Genes: MetaCyc_GH4Y_2021_MONOMER or MetaCyc_GH4Y_3488_MONOMER

47. MNXR24573_i
   6-O-cis-keto-mycolyl-β-D-mannopyranosyl-1-phosphoheptaprenol + alpha,alpha-trehalose 6-phosphate(2-) <=> 6-O-cis-keto-mycolyl-trehalose-6-phosphate + D-mannopyranosyl-1-phosphoheptaprenol  (intracellular)

48. MNXR24435_i, EC 3.1.3.12
   trehalose-cis-keto-mono-mycolate + phosphate <=> 6-O-cis-keto-mycolyl-trehalose-6-phosphate + H2O  (intracellular)
   Genes: MetaCyc_GH4Y_2021_MONOMER or MetaCyc_GH4Y_3488_MONOMER

49. MNXR24572_i
   6-O-trans-methoxy-mycolyl-β-D-mannopyranosyl-1-phosphoheptaprenol + alpha,alpha-trehalose 6-phosphate(2-) <=> 6-O-trans-methoxy-mycolyl-trehalose-6-phosphate + D-mannopyranosyl-1-phosphoheptaprenol  (intracellular)

50. MNXR24434_i, EC 3.1.3.12
   trehalose-trans-methoxy-mono-mycolate + phosphate <=> 6-O-trans-methoxy-mycolyl-trehalose-6-phosphate + H2O  (intracellular)
   Genes: MetaCyc_GH4Y_2021_MONOMER or MetaCyc_GH4Y_3488_MONOMER

51. MNXR24571_i
   6-O-cis-methoxy-mycolyl-β-D-mannopyranosyl-1-phosphoheptaprenol + alpha,alpha-trehalose 6-phosphate(2-) <=> 6-O-cis-methoxy-mycolyl-trehalose-6-phosphate + D-mannopyranosyl-1-phosphoheptaprenol  (intracellular)

52. MNXR24433_i, EC 3.1.3.12
   trehalose-cis-methoxy-mono-mycolate + phosphate <=> 6-O-cis-methoxy-mycolyl-trehalose-6-phosphate + H2O  (intracellular)
   Genes: MetaCyc_GH4Y_2021_MONOMER or MetaCyc_GH4Y_3488_MONOMER

53. MNXR24570_i
   6-O-mycolyl-trehalose-6-phosphate + D-mannopyranosyl-1-phosphoheptaprenol <=> 6-O-mycolyl-β-D-mannopyranosyl-1-phosphoheptaprenol + alpha,alpha-trehalose 6-phosphate(2-)  (intracellular)

54. MNXR24479_i
   a C78-α-mycolate-[pks13-c-ppb] + D-mannopyranosyl-1-phosphoheptaprenol <=> 6-O-mycolyl-β-D-mannopyranosyl-1-phosphoheptaprenol + a polyketide synthase containing an [acp] domain  (intracellular)

55. MNXR24482_i
   a C86-cis-keto-mycolate-[pks13-c-ppb] + D-mannopyranosyl-1-phosphoheptaprenol <=> 6-O-cis-keto-mycolyl-β-D-mannopyranosyl-1-phosphoheptaprenol + a polyketide synthase containing an [acp] domain  (intracellular)

56. MNXR24481_i
   a C86-trans-methoxy-mycolate-[pks13-c-ppb] + D-mannopyranosyl-1-phosphoheptaprenol <=> 6-O-trans-methoxy-mycolyl-β-D-mannopyranosyl-1-phosphoheptaprenol + a polyketide synthase containing an [acp] domain  (intracellular)

57. MNXR24480_i
   a C85-cis-methoxy-mycolate-[pks13-c-ppb] + D-mannopyranosyl-1-phosphoheptaprenol <=> 6-O-cis-methoxy-mycolyl-β-D-mannopyranosyl-1-phosphoheptaprenol + a polyketide synthase containing an [acp] domain  (intracellular)

58. MNXR61575_i, EC 2.4.1.36
   H(+) + alpha-D-glucose 6-phosphate(2-) + GDP-D-glucose <=> H(+) + GDP(2-) + alpha,alpha-trehalose 6-phosphate(2-)  (intracellular)
   Genes: MetaCyc_GH4Y_3599_MONOMER

59. Itaconate:CoA ligase (GDP-forming) (MNXR55661_i), EC 6.2.1.4
   H(+) + CoA + itaconate(2-) + GTP <=> itaconyl-CoA(5-) + GDP(2-) + phosphate  (intracellular)
   Genes: MetaCyc_GH4Y_3097_MONOMER or MetaCyc_GH4Y_3098_MONOMER

60. MNXR64188_i, EC 6.2.1.4
   H(+) + CoA + succinate(2-) + GTP <=> GDP(2-) + phosphate + succinyl-CoA  (intracellular)
   Genes: MetaCyc_GH4Y_3097_MONOMER or MetaCyc_GH4Y_3098_MONOMER

61. MNXR64187_i, EC 6.2.1.5
   ADP + phosphate + succinyl-CoA <=> CoA + succinate(2-) + ATP  (intracellular)
   Genes: MetaCyc_GH4Y_3097_MONOMER or MetaCyc_GH4Y_3098_MONOMER

62. MNXR9564_i, EC 1.14.11.34
   H(+) + N(omega)-hydroxyarginine + CO(2) + succinate(2-) <=> 2-oxoglutarate + dioxygen + L-argininium(1+)  (intracellular)

63. L-Lysine:2-oxoglutarate 6-aminotransferase (MNXR33709_i), EC 2.6.1.36
   2-oxoglutarate + L-lysinium(1+) <=> allysine zwitterion + L-glutamate  (intracellular)
   Genes: TBSG_03361

64. MNXR63159_i, EC 3.4.19.9
   H2O + 4-hydroxy-2-nonenal-glutathione conjugate <=> L-glutamate + 4-hydroxy-2-nonenal-[Cys-Gly] conjugate  (intracellular)

65. MNXR63160_i, EC 3.4.11.2
   H2O + 4-hydroxy-2-nonenal-[Cys-Gly] conjugate <=> glycine + 4-hydroxy-2-nonenal-[L-Cys] conjugate  (intracellular)

66. MNXR22261_i, EC 1.4.3.19
   H(+) + 2-iminoacetate + hydrogen peroxide <=> glycine + dioxygen  (intracellular)
   Genes: MetaCyc_GH4Y_423_MONOMER

67. glycine:NAD+ oxidoreductase (deaminating) (MNXR7278_i), EC 1.4.1.1, 1.4.1.10
   H2O + glycine + NAD(+) <=> H(+) + NADH(2-) + NH4(+) + glyoxylate  (intracellular)
   Genes: MetaCyc_GH4Y_2204_MONOMER

68. MNXR62931_i, EC 1.4.3.19
   H(+) + 2-iminoacetate + H2O <=> NH4(+) + glyoxylate  (intracellular)

69. Monocarboxylic acid amide amidohydrolase (MNXR35946_i), EC 3.5.1.4
   H2O + monocarboxylic acid amide <=> H(+) + NH4(+) + fatty acid anion  (intracellular)
   Genes: MetaCyc_GH4Y_1109_MONOMER or MetaCyc_GH4Y_1647_MONOMER or MetaCyc_GH4Y_2769_MONOMER or MetaCyc_GH4Y_3281_MONOMER or MetaCyc_GH4Y_3491_MONOMER

70. aldehyde:NADP+ oxidoreductase (MNXR7114_i), EC 1.2.1.4, 1.2.1.5
   H2O + aldehyde + NADP(+) <=> 2 H(+) + NADPH + fatty acid anion  (intracellular)
   Genes: MetaCyc_GH4Y_153_MONOMER or MetaCyc_GH4Y_229_MONOMER or MetaCyc_GH4Y_469_MONOMER or MetaCyc_GH4Y_797_MONOMER or MetaCyc_GH4Y_1138_MONOMER

71. Acyl phosphate phosphohydrolase (MNXR6741_i), EC 3.6.1.7
   H(+) + fatty acid anion + phosphate <=> acyl monophosphate + H2O  (intracellular)
   Genes: MetaCyc_GH4Y_1073_MONOMER

72. MNXR61866_i, EC 2.5.1.26
   fatty acid anion + 1-alkyl-glycerone 3-phosphate <=> 1-acylglycerone 3-phosphate + fatty alcohol  (intracellular)
   Genes: MetaCyc_GH4Y_878_MONOMER

73. long-chain acyl-CoA:NADPH reductase (MNXR61356_i), EC 1.2.1.84
   2 H(+) + acyl-CoA + 2 NADPH <=> CoA + 2 NADP(+) + fatty alcohol  (intracellular)
   Genes: MetaCyc_GH4Y_2478_MONOMER

74. RXN-14023
   glycolaldehyde + H(+) + NADPH <=> ethylene glycol + NADP(+)  (intracellular)
   Genes: MetaCyc_GH4Y_153_MONOMER or MetaCyc_GH4Y_229_MONOMER or MetaCyc_GH4Y_469_MONOMER or MetaCyc_GH4Y_797_MONOMER or MetaCyc_GH4Y_1138_MONOMER

75. MNXR18770_i, EC 1.1.1.-
   H(+) + NADPH + 4-(3'-acetyl-5'-hydroxy-4'-oxo-1',4'-dihydronapthalen-2'-yl)-3-oxobutanoate <=> NADP(+) + (S)-4-(3'-acetyl-5'-hydroxy-4'-oxo-1',4'-dihydronapthalen-2'-yl)-3-hydroxybutanoate  (intracellular)

76. MNXR64079_i, EC 1.1.1.100
   H(+) + a cis,cis-delta17,29-3-oxo-C48:2-[acp] + NADPH <=> a cis,cis-delta17,29-3-hydroxyC48:2-[acp] + NADP(+)  (intracellular)
   Genes: MetaCyc_GH4Y_250_MONOMER or MetaCyc_GH4Y_2541_MONOMER or MetaCyc_GH4Y_2674_MONOMER

77. MNXR24568_i
   a cis,cis-delta17,29-3-hydroxyC48:2-[acp] <=> a trans-delta2-cis,cis-delta17,29-C48:3-[acp] + H2O  (intracellular)

78. MNXR64083_i, EC 1.3.1.-
   H(+) + NADH(2-) + a trans-delta2-cis,cis-delta17,29-C48:3-[acp] <=> a cis,cis-delta17,29-C48:2-[acp] + NAD(+)  (intracellular)

79. MNXR64087_i, EC 2.3.1.179
   a cis,cis-delta17,29-C48:2-[acp] + a malonyl-[acp] <=> a cis,cis-delta19,31-3-oxo-C50:2-[acp] + CO(2) + holo-[acyl-carrier protein]  (intracellular)

80. MNXR64091_i, EC 1.1.1.100
   H(+) + a cis,cis-delta19,31-3-oxo-C50:2-[acp] + NADPH <=> a cis,cis-delta19,31-3-hydroxyC50:2-[acp] + NADP(+)  (intracellular)
   Genes: MetaCyc_GH4Y_250_MONOMER or MetaCyc_GH4Y_2541_MONOMER or MetaCyc_GH4Y_2674_MONOMER

81. MNXR24411_i
   a cis,cis-delta19,31-3-hydroxyC50:2-[acp] <=> a trans-delta2-cis,cis-delta19,31-C50:3-[acp] + H2O  (intracellular)

82. MNXR64013_i, EC 1.3.1.-
   H(+) + NADH(2-) + a trans-delta2-cis,cis-delta19,31-C50:3-[acp] <=> a cis,cis-delta19,31-C50:2-[acp] + NAD(+)  (intracellular)

83. MNXR24530_i, EC 2.1.1.-
   a C52-α-meroacyl-[acp] <=> a cis,cis-delta19,31-C50:2-[acp]  (intracellular)

84. MNXR61444_i, EC 1.1.1.211, 1.1.1.35
   H(+) + NADH(2-) + 3-oxo-fatty acyl-CoA(4-) <=> a (3S)-3-hydroxyacyl-CoA + NAD(+)  (intracellular)
   Genes: MetaCyc_GH4Y_479_MONOMER or MetaCyc_GH4Y_2323_MONOMER

85. MNXR20333_i, EC 4.2.1.17, 4.2.1.74
   H2O + a trans-2-enoyl-CoA <=> a (3S)-3-hydroxyacyl-CoA  (intracellular)
   Genes: MetaCyc_GH4Y_228_MONOMER or MetaCyc_GH4Y_465_MONOMER or MetaCyc_GH4Y_650_MONOMER or MetaCyc_GH4Y_698_MONOMER or MetaCyc_GH4Y_700_MONOMER or MetaCyc_GH4Y_949_MONOMER or MetaCyc_GH4Y_1167_MONOMER or MetaCyc_GH4Y_1322_MONOMER or MetaCyc_GH4Y_1521_MONOMER or MetaCyc_GH4Y_2097_MONOMER or MetaCyc_GH4Y_2553_MONOMER or MetaCyc_GH4Y_2893_MONOMER or MetaCyc_GH4Y_2894_MONOMER or MetaCyc_GH4Y_2898_MONOMER or MetaCyc_GH4Y_2899_MONOMER or MetaCyc_GH4Y_2970_MONOMER or MetaCyc_GH4Y_2971_MONOMER or MetaCyc_GH4Y_3077_MONOMER or MetaCyc_GH4Y_3145_MONOMER or MetaCyc_GH4Y_3489_MONOMER or MetaCyc_GH4Y_3624_MONOMER or MetaCyc_GH4Y_3658_MONOMER or MetaCyc_GH4Y_3892_MONOMER

86. MNXR20609_i, EC 5.1.2.3
   a (3R)-3-hydroxyacyl-CoA <=> a (3S)-3-hydroxyacyl-CoA  (intracellular)
   Genes: MetaCyc_GH4Y_3191_MONOMER

87. RXN-13872
   NAD(+) <=> cyclic ADP-ribose: C15H20N5O13P2 + nicotinamide  (intracellular)

88. RXN-13873
   cyclic ADP-ribose: C15H20N5O13P2 + H2O <=> ADP-D-ribose + H(+)  (intracellular)

89. MNXR22320_i, EC 1.1.1.35
   H(+) + NADH(2-) + 3,24-dioxocholest-4-en-26-oyl-CoA <=> NAD(+) + 24-hydroxy-3-oxocholest-4-en-26-oyl-CoA  (intracellular)
   Genes: MetaCyc_GH4Y_479_MONOMER or MetaCyc_GH4Y_2323_MONOMER

90. MNXR22319_i, EC 4.2.1.-
   H2O + 3-oxocholest-4,24-dien-26-oyl-CoA <=> 24-hydroxy-3-oxocholest-4-en-26-oyl-CoA  (intracellular)

91. MNXR62429_i, EC 1.1.1.35
   H(+) + NADH(2-) + acetoacetyl-CoA <=> (S)-3-hydroxybutanoyl-CoA(4-) + NAD(+)  (intracellular)

92. MNXR61626_i, EC 1.1.1.157
   H(+) + NADPH + acetoacetyl-CoA <=> (S)-3-hydroxybutanoyl-CoA(4-) + NADP(+)  (intracellular)
   Genes: MetaCyc_GH4Y_479_MONOMER or MetaCyc_GH4Y_2323_MONOMER

93. MNXR64035_i, EC 1.1.1.100
   H(+) + a cis-delta9-3-oxo-C28:1-[acp] + NADPH <=> a cis-delta9-3-hydroxyC28:1-[acp] + NADP(+)  (intracellular)
   Genes: MetaCyc_GH4Y_250_MONOMER or MetaCyc_GH4Y_2541_MONOMER or MetaCyc_GH4Y_2674_MONOMER

94. MNXR24473_i
   a cis-delta9-3-hydroxyC28:1-[acp] <=> a trans-delta2-cis-delta9-C28:2-[acp] + H2O  (intracellular)

95. MNXR64042_i, EC 1.3.1.-
   H(+) + NADH(2-) + a trans-delta2-cis-delta9-C28:2-[acp] <=> a cis-delta9-C28:1-[acp] + NAD(+)  (intracellular)

96. MNXR64020_i, EC 2.3.1.41
   a cis-delta11-3-oxo-C30:1-[acp] + CO(2) + holo-[acyl-carrier protein] <=> a cis-delta9-C28:1-[acp] + a malonyl-[acp]  (intracellular)

97. MNXR62017_i, EC 2.3.1.39
   H(+) + holo-[acyl-carrier protein] + malonyl-CoA <=> CoA + a malonyl-[acp]  (intracellular)
   Genes: MetaCyc_GH4Y_672_MONOMER or MetaCyc_GH4Y_1775_MONOMER or MetaCyc_GH4Y_3832_MONOMER

98. MNXR47463_i, EC 2.3.1.41
   CO(2) + an acetoacetyl-[acp] + holo-[acyl-carrier protein] <=> acetyl-[acyl-carrier protein] + a malonyl-[acp]  (intracellular)
   Genes: MetaCyc_GH4Y_549_MONOMER or MetaCyc_GH4Y_3832_MONOMER

99. MNXR37884_i, EC 2.3.1.41
   CO(2) + a 3-oxo-myristoyl-[acp] + holo-[acyl-carrier protein] <=> a dodecanoyl-[acp] + a malonyl-[acp]  (intracellular)
   Genes: MetaCyc_GH4Y_3832_MONOMER

100. MNXR36837_i, EC 2.3.1.41
   CO(2) + a 3-oxoacyl-[acp] + holo-[acyl-carrier protein] <=> a 2,3,4-saturated fatty acyl-[acp] + a malonyl-[acp]  (intracellular)
   Genes: MetaCyc_GH4Y_549_MONOMER or MetaCyc_GH4Y_3832_MONOMER

101. MNXR63931_i, EC 2.3.1.51
   a 1,2-diacylglycerol-3-phosphate + holo-[acyl-carrier protein] <=> 1-acyl-sn-glycerol 3-phosphate + a 2,3,4-saturated fatty acyl-[acp]  (intracellular)

102. acyl-ACP:1-acyl-sn-glycerol-3-phosphate 2-O-acyltransferase (MNXR61131_i), EC 2.3.1.51
   a 1,2-diacylglycerol-3-phosphate + holo-[acyl-carrier protein] <=> 1-acyl-sn-glycerol 3-phosphate + acyl-[acyl-carrier protein]  (intracellular)
   Genes: MetaCyc_GH4Y_1840_MONOMER

103. acyl-ACP:sn-glycerol-3-phosphate 1-O-acyltransferase (MNXR61130_i), EC 2.3.1.15
   sn-glycerol 3-phosphate(2-) + acyl-[acyl-carrier protein] <=> 1-acyl-sn-glycerol 3-phosphate + holo-[acyl-carrier protein]  (intracellular)
   Genes: MetaCyc_GH4Y_1526_MONOMER

104. MNXR38007_i, EC 2.3.1.51
   1-palmitoyl-sn-glycerol 3-phosphate + a palmitoyl-[acp] <=> dipalmitoyl phosphatidate + holo-[acyl-carrier protein]  (intracellular)

105. MNXR37831_i
   3 H2O + isobutyryl-CoA + 2 a malonyl-[acp] <=> CoA + 4 dioxygen + 8-methylnonenoate + 2 holo-[acyl-carrier protein]  (intracellular)
   Genes: MetaCyc_GH4Y_3832_MONOMER

106. MNXR64033_i, EC 2.3.1.41
   a cis-delta7-C26:1-[acp] + a malonyl-[acp] <=> a cis-delta9-3-oxo-C28:1-[acp] + CO(2) + holo-[acyl-carrier protein]  (intracellular)
   Genes: MetaCyc_GH4Y_1772_MONOMER or MetaCyc_GH4Y_1773_MONOMER

107. MNXR37316_i, EC 2.3.1.41
   a 3-oxo-cis-Δ9-hexadecenoyl-[acp] + CO(2) + holo-[acyl-carrier protein] <=> a cis-Δ7-tetradecenoyl-[acp] + a malonyl-[acp]  (intracellular)
   Genes: MetaCyc_GH4Y_1772_MONOMER or MetaCyc_GH4Y_1773_MONOMER

108. MNXR20967_i, EC 1.3.1.10
   H(+) + a trans-Δ3-cis-Δ7-tetradecenoyl-[acp] + NADPH <=> a cis-Δ7-tetradecenoyl-[acp] + NADP(+)  (intracellular)

109. MNXR64021_i, EC 1.1.1.100
   H(+) + a cis-delta11-3-oxo-C30:1-[acp] + NADPH <=> a cis-delta11-3-hydroxyC30:1-[acp] + NADP(+)  (intracellular)
   Genes: MetaCyc_GH4Y_250_MONOMER or MetaCyc_GH4Y_2541_MONOMER or MetaCyc_GH4Y_2674_MONOMER

110. MNXR24455_i
   a cis-delta11-3-hydroxyC30:1-[acp] <=> a trans-delta2-cis-delta11-C30:2-[acp] + H2O  (intracellular)

111. MNXR64032_i, EC 1.3.1.-
   H(+) + NADH(2-) + a trans-delta2-cis-delta11-C30:2-[acp] <=> a cis-delta11-C30:1-[acp] + NAD(+)  (intracellular)

112. MNXR64034_i, EC 2.3.1.41
   a cis-delta11-C30:1-[acp] + a malonyl-[acp] <=> a cis-delta13-3-oxo-C32:1-[acp] + CO(2) + holo-[acyl-carrier protein]  (intracellular)

113. MNXR64039_i, EC 1.1.1.100
   H(+) + a cis-delta13-3-oxo-C32:1-[acp] + NADPH <=> a cis-delta13-3-hydroxyC32:1-[acp] + NADP(+)  (intracellular)
   Genes: MetaCyc_GH4Y_250_MONOMER or MetaCyc_GH4Y_2541_MONOMER or MetaCyc_GH4Y_2674_MONOMER

114. MNXR24476_i
   a cis-delta13-3-hydroxyC32:1-[acp] <=> a trans-delta2-cis-delta13-C32:2-[acp] + H2O  (intracellular)

115. MNXR64044_i, EC 1.3.1.-
   H(+) + NADH(2-) + a trans-delta2-cis-delta13-C32:2-[acp] <=> a cis-delta13-C32:1-[acp] + NAD(+)  (intracellular)

116. MNXR64047_i, EC 2.3.1.41
   a cis-delta13-C32:1-[acp] + a malonyl-[acp] <=> a cis-delta15-3-oxo-C34:1-[acp] + CO(2) + holo-[acyl-carrier protein]  (intracellular)

117. MNXR64051_i, EC 1.1.1.100
   H(+) + a cis-delta15-3-oxo-C34:1-[acp] + NADPH <=> a cis-delta15-3-hydroxyC34:1-[acp] + NADP(+)  (intracellular)
   Genes: MetaCyc_GH4Y_250_MONOMER or MetaCyc_GH4Y_2541_MONOMER or MetaCyc_GH4Y_2674_MONOMER

118. MNXR24513_i
   H2O + a trans-delta2-cis-delta15-C34:2-[acp] <=> a cis-delta15-3-hydroxyC34:1-[acp]  (intracellular)

119. MNXR64043_i, EC 1.1.1.100
   H(+) + a cis-delta21-3-oxo-C40:1-[acp] + NADPH <=> a cis-delta21-3-hydroxyC40:1-[acp] + NADP(+)  (intracellular)
   Genes: MetaCyc_GH4Y_250_MONOMER or MetaCyc_GH4Y_2541_MONOMER or MetaCyc_GH4Y_2674_MONOMER

120. MNXR24502_i
   a cis-delta21-3-hydroxyC40:1-[acp] <=> a trans-delta2-cis-delta21-C40:2-[acp] + H2O  (intracellular)

121. MNXR24546_i
   a cis,cis-delta3,21-C40:2-[acp] <=> a trans-delta2-cis-delta21-C40:2-[acp]  (intracellular)

122. MNXR64012_i, EC 1.1.1.100
   H(+) + a cis-delta19-3-oxo-C38:1-[acp] + NADPH <=> a cis-delta19-3-hydroxyC38:1-[acp] + NADP(+)  (intracellular)
   Genes: MetaCyc_GH4Y_250_MONOMER or MetaCyc_GH4Y_2541_MONOMER or MetaCyc_GH4Y_2674_MONOMER

123. MNXR24417_i
   a cis-delta19-3-hydroxyC38:1-[acp] <=> a trans-delta2-cis-delta19-C38:2-[acp] + H2O  (intracellular)

124. MNXR64015_i, EC 1.3.1.-
   H(+) + NADH(2-) + a trans-delta2-cis-delta19-C38:2-[acp] <=> a cis-delta19-C38:1-[acp] + NAD(+)  (intracellular)

125. MNXR64018_i, EC 2.3.1.41
   a cis-delta19-C38:1-[acp] + a malonyl-[acp] <=> a cis-delta21-3-oxo-C40:1-[acp] + CO(2) + holo-[acyl-carrier protein]  (intracellular)
   Genes: MetaCyc_GH4Y_1772_MONOMER or MetaCyc_GH4Y_1773_MONOMER

126. MNXR37880_i, EC 2.3.1.41
   CO(2) + a 3-oxo-hexanoyl-[acp] + holo-[acyl-carrier protein] <=> a butyryl-[acp] + a malonyl-[acp]  (intracellular)
   Genes: MetaCyc_GH4Y_1772_MONOMER or MetaCyc_GH4Y_1773_MONOMER

127. MNXR63792_i, EC 2.3.1.41
   H(+) + a butyryl-[acp] + malonyl-CoA <=> CoA + CO(2) + a 3-oxo-hexanoyl-[acp]  (intracellular)
   Genes: MetaCyc_GH4Y_1772_MONOMER or MetaCyc_GH4Y_1773_MONOMER or MetaCyc_GH4Y_3832_MONOMER